beta-Alanine metabolism in an organism or community that the file does not name
Subsystem of S82_minglc_871_04-11-2021 (andreas-wagner-uzh/community-assembly-2022), a genome-scale metabolic model of an organism or community that the file does not name. It holds 5 reactions.
The model file names no subsystems; reactions are grouped by the subsystem or pathway that their identifiers have in BiGG, VMH, KEGG or MetaCyc, so a group may be only a fragment of its pathway.

1. rxn02261
   CoA + 3hpp <=> H2O + 3-Hydroxypropanoyl-CoA  (cytosol)

2. 3-Aminopropanoate:2-oxoglutarate aminotransferase
   2-Oxoglutarate + ala-B <=> L-Glutamate + 3-Oxopropanoate  (cytosol)

3. 3-Oxopropanoate:NAD+ oxidoreductase (decarboxylating,
   NAD + CoA + 3-Oxopropanoate => NADH + CO2 + Acetyl-CoA + H+  (cytosol)

4. Acetyl-CoA:malonate CoA-transferase
   Acetyl-CoA + Malonate <=> Acetate + Malonyl-CoA  (cytosol)

5. Propanoyl-CoA:(acceptor) 2,3-oxidoreductase
   FAD + Propionyl-CoA <=> Acrylyl-CoA + fadh2  (cytosol)